2420309.3 (emmamglass/PATHGENN): Folate biosynthesis
Organism: Streptococcus sp. FDAARGOS_521
11 reactions and 7 genes.
The model file names no subsystems; reactions are grouped by the subsystem or pathway that their identifiers have in BiGG, VMH, KEGG or MetaCyc, so a group may be only a fragment of its pathway.
Gene identifiers with a prefix, such as sag:SAG1528, appear to be sequence matches in KEGG and can belong to other species.

- L-Glutamine + Chorismate <=> L-Glutamate + ADC in the cytosol. Aminodeoxychorismate Synthase (EC 2.6.1.85), encoded by sag:SAG1528.
- Dihydropteroate + ATP + L-Glutamate => ADP + Phosphate + H+ + Dihydrofolate in the cytosol. 7,8-dihydrofolate synthetase (EC 6.3.2.12, 6.3.2.17), encoded by sag:SAG1117.
- ADC => Pyruvate + ABEE + H+ in the cytosol. Aminodeoxychorismate Lyase (EC 4.1.3.38), encoded by sag:SAG1528.
- ABEE + 2-Amino-4-hydroxy-6-hydroxymethyl-7-8-dihydropteridinediphosphate => PPi + Dihydropteroate in the cytosol. (2-amino-4-hydroxy-7,8-dihydropteridin-6-yl)methyl-diphosphate:4-aminobenzoate 2-amino-4-hydroxydihydropteridine-6-methenyltransferase (EC 2.5.1.15), encoded by sag:SAG1115.
- ABEE + 6-hydroxymethyl dihydropterin <=> H2O + Dihydropteroate in the cytosol. 2-Amino-4-hydroxy-6-hydroxymethyl-7,8-dihydropteridine:4- (EC 2.5.1.15), encoded by sag:SAG1115.
- Dihydroneopterin <=> Glycolaldehyde + 6-hydroxymethyl dihydropterin in the cytosol. Dihydroneopterin Aldolase (EC 4.1.2.25), encoded by sag:SAG1114.
- 6-hydroxymethyl dihydropterin + ATP <=> 2-Amino-4-hydroxy-6-hydroxymethyl-7-8-dihydropteridinediphosphate + AMP + 2 H+ in the cytosol. 2-amino-4-hydroxy-6-hydroxymethyldihydropteridine diphosphokinase (EC 2.7.6.3), encoded by sag:SAG1113.
- H2O + GTP => Formamidopyrimidine nucleoside triphosphate + H+ in the cytosol. Gtp 8,9-Hydrolase (EC 3.5.4.16), encoded by sag:SAG1116 or fva:FV113G1_34140.
- H2O + Formamidopyrimidine nucleoside triphosphate <=> 2,5-Diaminopyrimidine nucleoside triphosphate + Formate + H+ in the cytosol. Formamidopyrimidine Nucleoside Triphosphate Amidohydrolase (EC 3.5.4.16), encoded by sag:SAG1116 or fva:FV113G1_34140.
- 2,5-Diaminopyrimidine nucleoside triphosphate <=> 2,5-Diamino-6-(5'-triphosphoryl-3',4'-trihydroxy-2'-oxopentyl)- amino-4-oxopyrimidine in the cytosol. 2,5-Diaminopyrimidine Nucleoside Triphosphate Mutase (EC 3.5.4.16), encoded by sag:SAG1116 or fva:FV113G1_34140.
- 2,5-Diamino-6-(5'-triphosphoryl-3',4'-trihydroxy-2'-oxopentyl)- amino-4-oxopyrimidine => 7,8-Dihydroneopterin 3'-triphosphate + H2O in the cytosol. 2-Amino-4-Hydroxy-6-(Erythro-1,2,3-Trihydroxypropyl) Dihydropteridine Triphosphate Hydrolase (EC 3.5.4.16), encoded by sag:SAG1116 or fva:FV113G1_34140.